Unconfirmed_Organism:___SEED_model (rprops/Ramlibacter--CW): Geraniol degradation
Organism: an organism or community that the file does not name
4 reactions and 6 genes.
The model file names no subsystems; reactions are grouped by the subsystem or pathway that their identifiers have in BiGG, VMH, KEGG or MetaCyc, so a group may be only a fragment of its pathway.

reaction | equation | compartment | EC | gene rule | PMID
rxn07875_c0: rxn07875 | H2O + NAD + Geranial <-> NADH + 2 H+ + Geranic acid | cytosol_0 | 1.2.1.-, 1.2.1.86 | Ga0182879_1051117 | -
rxn07876_c0: rxn07876 | H2O + NAD + (R)-(+)-Citronellal <-> NADH + 2 H+ + Citronellate | cytosol_0 | 1.2.1.- | Ga0182879_1051117 | -
rxn07885_c0: rxn07885 | H2O + NAD + (S)-(-)-Citronellal <-> NADH + 2 H+ + Citronellate | cytosol_0 | 1.2.1.- | Ga0182879_1051117 | -
rxn07883_c0: 3-hydroxy-5-methylhex-4-enoyl-CoA:NAD+ oxidoreductase | NAD + 3-Hydroxy-5-methylhex-4-enoyl-CoA <-> NADH + H+ + 5-Methyl-3-oxo-4-hexenoyl-CoA | cytosol_0 | 1.1.1.35 | Ga0182879_101437 or Ga0182879_109159 or Ga0182879_104747 or Ga0182879_101695 or Ga0182879_109358 | -

Genes: Ga0182879_1051117, Ga0182879_101437, Ga0182879_109159, Ga0182879_104747, Ga0182879_101695, Ga0182879_109358